Glycosylphosphatidylinositol (GPI)-anchor biosynthesis in Homo sapiens
Subsystem of model_modified (SysBioChalmers/EnzymeConstrained_humanModels), a genome-scale metabolic model of Homo sapiens. It holds 28 reactions and 23 genes.

reaction | equation | compartment | EC | gene rule | PMID
HMR_8379 | PI pool + UDP-N-acetylglucosamine → N-acetyl-D-glucosaminylphosphatidylinositol + UDP | cytosol | 2.4.1.198 | PIGQ or PIGH or PIGC or PYURF or PIGA or PIGP | -
HMR_8380 | H2O + N-acetyl-D-glucosaminylphosphatidylinositol → 6-(alpha-D-glucosaminyl)-1-phosphatidyl-1D-myo-inositol + acetate | cytosol | 3.5.1.89 | PIGL | -
HMR_7185 | PI pool + UDP-N-acetylglucosamine → N-acetyl-D-glucosaminylphosphatidylinositol + UDP | endoplasmic reticulum | 2.4.1.198 | PIGQ or PIGH or PIGC or PYURF or PIGA or PIGP | -
HMR_7186 | H2O + N-acetyl-D-glucosaminylphosphatidylinositol → 6-(alpha-D-glucosaminyl)-1-phosphatidyl-1D-myo-inositol + acetate | endoplasmic reticulum | 3.5.1.89 | PIGL | -
HMR_7187 | 6-(alpha-D-glucosaminyl)-1-phosphatidyl-1D-myo-inositol + palmitoyl-CoA → CoA + glucosaminyl-acylphosphatidylinositol | endoplasmic reticulum | 2.3.-.- | ENSG00000184886 | -
HMR_8383 | dolichyl-phosphate-D-mannose + glucosaminyl-acylphosphatidylinositol → dolichyl-phosphate + mgacpail heparan sulfate | endoplasmic reticulum | 2.4.1.- | PIGM or PIGX | -
HMR_8384 | dolichyl-phosphate-D-mannose + mgacpail heparan sulfate → dolichyl-phosphate + m2gacpail heparan sulfate | endoplasmic reticulum | 2.4.1.- | PIGV | -
HMR_8385 | dolichyl-phosphate-D-mannose + m2gacpail heparan sulfate → dolichyl-phosphate + m3gacpail heparan sulfate | endoplasmic reticulum | 2.4.1.- | PIGB | -
HMR_8393 | m3gacpail heparan sulfate + PE-LD pool → 1,2-diacylglycerol-LD-PE pool + em3gacpail heparan sulfate | endoplasmic reticulum | - | PIGF or PIGO or PIGG | -
HMR_8395: HMR 8395 | em3gacpail heparan sulfate + PE-LD pool → 1,2-diacylglycerol-LD-PE pool + emem2gacpail heparan sulfate | endoplasmic reticulum | - | PIGF or PIGG | -
HMR_8399: HMR 8399 | emem2gacpail heparan sulfate + PE-LD pool → 1,2-diacylglycerol-LD-PE pool + gpi heparan sulfate | endoplasmic reticulum | 2.7.-.- | PIGN | -
HMR_8404 | glycophosphatidylinositol-(GPI)-anchored-protein-precursor + gpi heparan sulfate → gpi + gpi | endoplasmic reticulum | - | PIGS or PIGU or PIGT or PIGK or GPAA1 | -
HMR_8405 | gpi + H2O → dgpi + palmitate | endoplasmic reticulum | 3.1.-.- | PGAP1 | -
HMR_8397: HMR 8397 | em3gacpail heparan sulfate + PE-LD pool → 1,2-diacylglycerol-LD-PE pool + em2emgacpail heparan sulfate | endoplasmic reticulum | 2.7.-.- | PIGN | -
HMR_8390 | dolichyl-phosphate-D-mannose + em2emgacpail heparan sulfate → dolichyl-phosphate + mem2emgacpail heparan sulfate | endoplasmic reticulum | 2.4.1.- | PIGZ | -
HMR_8407 | glycophosphatidylinositol-(GPI)-anchored-protein-precursor + mem2emgacpail heparan sulfate → gpi + mem2emgacpail | endoplasmic reticulum | - | PIGS or PIGU or PIGT or PIGK or GPAA1 | -
HMR_8398 | em2emgacpail heparan sulfate + PE-LD pool → 1,2-diacylglycerol-LD-PE pool + gpi heparan sulfate | endoplasmic reticulum | - | PIGF or PIGG | -
HMR_8402 | em2emgacpail heparan sulfate + glycophosphatidylinositol-(GPI)-anchored-protein-precursor → em2emgacpail + gpi | endoplasmic reticulum | - | PIGS or PIGU or PIGT or PIGK or GPAA1 | -
HMR_8403 | em2emgacpail + H2O → dem2emgacpail + palmitate | endoplasmic reticulum | 3.1.-.- | PGAP1 | -
HMR_8394 | m3gacpail heparan sulfate + PE-LD pool → 1,2-diacylglycerol-LD-PE pool + m2emgacpail heparan sulfate | endoplasmic reticulum | 2.7.-.- | PIGN | -
HMR_8389 | dolichyl-phosphate-D-mannose + m2emgacpail heparan sulfate → dolichyl-phosphate + m3emgacpail heparan sulfate | endoplasmic reticulum | 2.4.1.- | PIGZ | -
HMR_8401 | m3emgacpail heparan sulfate + PE-LD pool → 1,2-diacylglycerol-LD-PE pool + mem2emgacpail heparan sulfate | endoplasmic reticulum | - | PIGF or PIGO or PIGG | -
HMR_8396 | m2emgacpail heparan sulfate + PE-LD pool → 1,2-diacylglycerol-LD-PE pool + em2emgacpail heparan sulfate | endoplasmic reticulum | - | PIGF or PIGO or PIGG | -
HMR_8406 | glycophosphatidylinositol-(GPI)-anchored-protein-precursor + m3gacpail heparan sulfate → gpi + m3gacpail | endoplasmic reticulum | - | PIGS or PIGU or PIGT or PIGK or GPAA1 | -
HMR_8392 | m2gacpail heparan sulfate + PE-LD pool → 1,2-diacylglycerol-LD-PE pool + memgacpail heparan sulfate | endoplasmic reticulum | 2.7.-.- | PIGN | -
HMR_8388 | dolichyl-phosphate-D-mannose + memgacpail heparan sulfate → dolichyl-phosphate + m2emgacpail heparan sulfate | endoplasmic reticulum | 2.4.1.- | PIGB | -
HMR_8391 | mgacpail heparan sulfate + PE-LD pool → 1,2-diacylglycerol-LD-PE pool + emgacpail heparan sulfate | endoplasmic reticulum | 2.7.-.- | PIGN | -
HMR_8387 | dolichyl-phosphate-D-mannose + emgacpail heparan sulfate → dolichyl-phosphate + memgacpail heparan sulfate | endoplasmic reticulum | 2.4.1.- | PIGV | -

Genes: PIGQ, PIGH, PIGC, PYURF, PIGA, PIGP, PIGL, ENSG00000184886, PIGM, PIGX, PIGV, PIGB, PIGZ, PIGN, PIGF, PIGO, PIGG, PIGS, PIGU, PIGT, PIGK, GPAA1, PGAP1